# Biosynthesis of unsaturated fatty acids - Azoarcus olearius DQS-4
KEGG pathway aoa01040
Organism: Azoarcus olearius DQS-4 (Prokaryotes > Bacteria > Betaproteobacteria > Azoarcus)
Genes are placed on KEGG's reference pathway by orthology. The organism may not use every step.
Class: Metabolism > Lipid metabolism

[Reactions]
* Palmitoyl-CoA => Hexadecanoic acid. Palmitoyl-CoA + H2O <=> CoA + Hexadecanoic acid (R01274, EC 3.1.2.2, 3.1.2.-). Catalysed by acyl-CoA thioesterase I: dqs_1816, dqs_2255; acyl-CoA thioesterase: dqs_0477.
* Stearoyl-CoA => Oleoyl-CoA. Stearoyl-CoA + 2 Ferrocytochrome b5 + Oxygen + 2 H+ <=> Oleoyl-CoA + 2 Ferricytochrome b5 + 2 H2O (R02222, EC 1.14.19.1). Catalysed by stearoyl-CoA desaturase (Delta-9 desaturase): dqs_3251.
* Palmitoyl-CoA => Palmitoleoyl-CoA. Palmitoyl-CoA + 2 Ferrocytochrome b5 + Oxygen + 2 H+ <=> Palmitoleoyl-CoA + 2 Ferricytochrome b5 + 2 H2O (R12173, EC 1.14.19.1). Catalysed by stearoyl-CoA desaturase (Delta-9 desaturase): dqs_3251.
